One subsystem of KBase model GCF_000723425.2, a genome-scale metabolic model of Mycobacterium marinum E11: 10 reactions and 27 genes.
The model file names no subsystems; reactions are grouped by the subsystem or pathway that their identifiers have in BiGG, VMH, KEGG or MetaCyc, so a group may be only a fragment of its pathway.

reaction | equation | compartment | EC | gene rule | PMID
(3R)-3-Hydroxybutanoyl-CoA hydro-lyase | (R)-3-Hydroxybutanoyl-CoA ⇌ H2O + Crotonyl-CoA | cytosol | 4.2.1.55 | MMARE11_RS23615 and MMARE11_RS01160 | -
isocitrate glyoxylate-lyase (succinate-forming) | Isocitrate ⇌ Succinate + Glyoxalate | cytosol | 4.1.3.1 | aceA and aceA | -
aldehyde dehydrogenase (glyoxylate, NAD) | H2O + NAD + Glyoxalate ⇌ NADH + 2 H+ + Oxalate | cytosol | - | MMARE11_RS13785 and MMARE11_RS20500 and adh and exaC and MMARE11_RS22500 and MMARE11_RS14960 and MMARE11_RS01665 and MMARE11_RS07480 and MMARE11_RS12285 and MMARE11_RS18680 and MMARE11_RS02190 and MMARE11_RS23490 | -
hydrogen-peroxide:hydrogen-peroxide oxidoreductase | 2 H2O2 → 2 H2O + O2 | cytosol | 1.11.1.21, 1.11.1.6 | MMARE11_RS09875 and MMARE11_RS24990 and katG | -
10-Formyltetrahydrofolate amidohydrolase | H2O + 10-Formyltetrahydrofolate → Formate + H+ + Tetrahydrofolate | cytosol | 3.5.1.10 | purU | -
Formate:NAD+ oxidoreductase | NAD + Formate → NADH + CO2 | cytosol | 1.17.1.9, 1.2.1.2 | MMARE11_RS00550 or (MMARE11_RS24875 and fdnG) or MMARE11_RS24885 or fdhD | -
L-Glutamate:ferredoxin oxidoreductase (transaminating) | 2 L-Glutamate + 2 Oxidizedferredoxin ⇌ 2-Oxoglutarate + L-Glutamine + 2 H+ + 2 Reducedferredoxin | cytosol | 1.4.7.1 | MMARE11_RS05890 | -
2-Phosphoglycolate phosphohydrolase | H2O + 2-Phosphoglycolate → Phosphate + Glycolate | cytosol | 3.1.3.18 | MMARE11_RS15880 | -
Glycolate:oxygen 2-oxidoreductase | O2 + Glycolate → H2O2 + Glyoxalate | cytosol | 1.1.3.15 | MMARE11_RS19820 | -
glycolaldehyde:NAD+ oxidoreductase | H2O + NAD + Glycolaldehyde → NADH + 2 H+ + Glycolate | cytosol | 1.2.1.21 | - | -

Genes: MMARE11_RS23615, MMARE11_RS01160, aceA, MMARE11_RS13785, MMARE11_RS20500, adh, exaC, MMARE11_RS22500, MMARE11_RS14960, MMARE11_RS01665, MMARE11_RS07480, MMARE11_RS12285, MMARE11_RS18680, MMARE11_RS02190, MMARE11_RS23490, MMARE11_RS09875, MMARE11_RS24990, katG, MMARE11_RS19820, purU, MMARE11_RS05890, MMARE11_RS00550, MMARE11_RS24875, fdnG, MMARE11_RS24885, fdhD, MMARE11_RS15880

Subsystem: Glyoxylate and dicarboxylate metabolism